One subsystem of filtered-Reactions.tbl (DriesClose/Validation-PaRMMoSaHN), a genome-scale metabolic model of an organism or community that the file does not name: 3 reactions and 2 genes.

1. ATP:D-glucose 6-phosphotransferase, EC 2.7.1.1, 2.7.1.2
   D-Glucose + ATP -> H+ + ADP + D-glucose-6-phosphate  (cytosol)
   Genes: BPNJPA_02350 or BPNJPA_04840

2. ATP:beta-D-glucose 6-phosphotransferase, EC 2.7.1.1, 2.7.1.2
   beta-D-Glucose + ATP -> H+ + ADP + beta-D-Glucose 6-phosphate  (cytosol)
   Genes: BPNJPA_02350 or BPNJPA_04840

3. ATP:alpha-D-glucose 6-phosphotransferase, EC 2.7.1.1, 2.7.1.2
   ATP + ALPHA-D-GLUCOSE -> H+ + ADP + 6-O-phosphonato-alpha-D-glucopyranose  (cytosol)
   Genes: BPNJPA_02350 or BPNJPA_04840

Genes: BPNJPA_02350, BPNJPA_04840

Subsystem: trehalose degradation IV